MetaCyc:gamma-glutamyl cycle (plant pathway) in an organism or community that the file does not name
Subsystem of Model Exported from COBRA Toolbox (emilpaulitz/PCM), a genome-scale metabolic model of an organism or community that the file does not name. It holds 3 reactions and 4 genes.

reaction | equation | compartment | EC | gene rule | PMID
R00899: L-cysteinylglycine dipeptidase | H2O, water + Cys-Gly => Glycine + Cysteine | chloroplast | 3.4.11.1, 3.4.11.2, 3.4.11.23, 3.4.13.- | At4g30910 or At4g30920 | -
R00497: gamma-L-glutamyl-L-cysteine:glycine ligase (ADP-forming) | Adenosine 5-triphosphate + Glycine + gamma-L-Glutamyl-L-cysteine => Adenosine 5-diphosphate + Orthophosphate + Glutathione + 2 H+, proton | chloroplast | 6.3.2.3 | At5g27380 | -
R00894: L-glutamate:L-cysteine gamma-ligase (ADP-forming) | Adenosine 5-triphosphate + Glutamate + Cysteine => Adenosine 5-diphosphate + Orthophosphate + gamma-L-Glutamyl-L-cysteine | chloroplast | 6.3.2.2 | ATJea_4G29950 | -

Genes: ATJea_4G29950, At5g27380, At4g30910, At4g30920